ecoli_rdeFBA (HannesBaukmann/pyrrrateFBA): Reactions with no subsystem (part 1 of 2)
Organism: an organism or community that the file does not name
176 reactions and 135 genes.

1. ADK
   ATP + AMP <-> 2 ADP  (cytosol)
   Genes: adk_ADK

2. GALM1R
   b-D-Galactose <-> Galactose  (cytosol)
   Genes: galM_GALM1R

3. GALKR
   Galactose + ATP <-> Galactose 1-Phosphate + ADP  (cytosol)
   Genes: galK_GALKR

4. GALTR
   Galactose 1-Phosphate + Uridine triphosphate <-> Pyrophosphate + UDP Galactose  (cytosol)
   Genes: galT_GALTR

5. GALER
   UDP Galactose <-> UDP Glucose  (cytosol)
   Genes: galE_GALER

6. GALUR
   Glucose 1-phosphate + Uridine triphosphate <-> UDP Glucose + Pyrophosphate  (cytosol)
   Genes: galU_GALUR

7. GALM2R
   b-D-Glucose <-> a-D-Glucose  (cytosol)
   Genes: galM_GALM2R

8. GLK
   a-D-Glucose + ATP -> Glucose 6-phosphate + ADP  (cytosol)
   Genes: glk_GLK

9. PGIR
   Glucose 6-phosphate <-> Fructose 6-phosphate  (cytosol)
   Genes: pgi_PGIR

10. PFKA
   Fructose 6-phosphate + ATP -> Fructose 1,6-diphosphate + ADP  (cytosol)
   Genes: pfkA_PFKA

11. FBAR
   Fructose 1,6-diphosphate <-> Glyceraldehyde 3-phosphate + Dihydroxyacetone phosphate  (cytosol)
   Genes: fba_FBAR

12. GAPAR
   Glyceraldehyde 3-phosphate + Phosphate (inorganic) + NAD+ <-> Nicotinamide adenine dinucleotide reduced + 1,3-bis-Phosphoglycerate  (cytosol)
   Genes: gapA_GAPAR

13. PGKR
   1,3-bis-Phosphoglycerate + ADP <-> 3-Phosphoglycerate + ATP  (cytosol)
   Genes: pgk_PGKR

14. GPMAR
   3-Phosphoglycerate <-> 2-Phosphoglycerate  (cytosol)
   Genes: gpmA_GPMAR

15. ENOR
   2-Phosphoglycerate <-> Phosphoenolpyruvate  (cytosol)
   Genes: eno_ENOR

16. PYKA
   Phosphoenolpyruvate + ADP -> Pyruvate + ATP  (cytosol)
   Genes: pykA_PYKA

17. ACEE
   Pyruvate + CoA + NAD+ -> Nicotinamide adenine dinucleotide reduced + CO2 + Acetyl-CoA  (cytosol)
   Genes: aceE, aceF, lpdA_ACEE

18. ACEB
   Acetyl-CoA + Glyoxylate -> CoA + Malate  (cytosol)
   Genes: aceB_ACEB

19. FUMAR
   Fumarate <-> Malate  (cytosol)
   Genes: fumA_FUMAR

20. FUMBR
   Fumarate <-> Malate  (cytosol)
   Genes: fumB_FUMBR

21. FUMCR
   Fumarate <-> Malate  (cytosol)
   Genes: fumC_FUMCR

22. MAEB
   Malate + NADP+ -> CO2 + Dihydronicotinamide adenine dinucleotide phosphate reduced + Pyruvate  (cytosol)
   Genes: maeB_MAEB

23. GPSAR
   Glycerol 3-phosphate + NADP+ <-> Dihydroxyacetone phosphate + Dihydronicotinamide adenine dinucleotide phosphate reduced  (cytosol)
   Genes: gpsA_GPSAR

24. ICDAR
   Isocitrate + NADP+ <-> CO2 + Dihydronicotinamide adenine dinucleotide phosphate reduced + a-Ketoglutarate  (cytosol)
   Genes: icdA_ICDAR

25. SUCA
   a-Ketoglutarate + NAD+ + CoA -> CO2 + Nicotinamide adenine dinucleotide reduced + Succinate CoA  (cytosol)
   Genes: sucA, sucB, lpdA_SUCA

26. SUCCR
   Succinate CoA + ADP + Phosphate (inorganic) <-> ATP + CoA + Succinate  (cytosol)
   Genes: sucC, sucD_SUCCR

27. SDHA1
   Succinate + Flavin adenine dinucleotide -> FADH2 + Fumarate  (cytosol)
   Genes: sdhA, sdhB, sdhC, sdhD_SDHA1

28. FRDA
   Fumarate + FADH2 -> Succinate + Flavin adenine dinucleotide  (cytosol)
   Genes: frdA, frdB, frdC, frdD_FRDA

29. Quota_rest
   41.25 ATP + 3.54 NAD+ + 18.22 Dihydronicotinamide adenine dinucleotide phosphate reduced + 0.2 Glucose 6-phosphate + 0.07 Fructose 6-phosphate + 0.89 Ribose 5-phosphate + 0.36 Erythrose 4-phosphate + 0.12 Glyceraldehyde 3-phosphate + 1.49 3-Phosphoglycerate + 0.51 Phosphoenolpyruvate + 2.83 Pyruvate + 3.74 Acetyl-CoA + 1.78 Oxaloacetate + 1.07 a-Ketoglutarate -> 3.74 CoA + 41.25 ADP + 41.25 Phosphate (inorganic) + 3.54 Nicotinamide adenine dinucleotide reduced + 18.22 NADP+ + Quota_rest  (cytosol)

30. PTAR
   Acetyl-CoA + Phosphate (inorganic) <-> Acetyl-phosphate + CoA  (cytosol)
   Genes: pta_PTAR

31. ACKAR
   Acetyl-phosphate + ADP <-> ATP + Acetate  (cytosol)
   Genes: ackA_ACKAR

32. PNTA1
   Dihydronicotinamide adenine dinucleotide phosphate reduced + NAD+ -> NADP+ + Nicotinamide adenine dinucleotide reduced  (cytosol)
   Genes: pntA, pntB_PNTA1

33. ZWFR
   Glucose 6-phosphate + NADP+ <-> D-6-Phosphate-glucono-delta-lactone + Dihydronicotinamide adenine dinucleotide phosphate reduced  (cytosol)
   Genes: zwf_ZWFR

34. TPIAR
   Glyceraldehyde 3-phosphate <-> Dihydroxyacetone phosphate  (cytosol)
   Genes: tpiA_TPIAR

35. DLD1R
   Pyruvate + Nicotinamide adenine dinucleotide reduced <-> NAD+ + D-Lactate  (cytosol)
   Genes: dld_DLD1R

36. DLD2
   D-Lactate + Ubiquinone -> Pyruvate + Ubiquinol  (cytosol)
   Genes: dld_DLD2

37. PFLA
   Pyruvate + CoA -> Acetyl-CoA + Formate  (cytosol)
   Genes: pflA, pflB_PFLA

38. ADHER
   Acetyl-CoA + 2 Nicotinamide adenine dinucleotide reduced <-> Ethanol + 2 NAD+ + CoA  (cytosol)
   Genes: adhE_ADHER

39. GLTA
   Acetyl-CoA + Oxaloacetate -> CoA + Citrate  (cytosol)
   Genes: gltA_GLTA

40. ACNAR
   Citrate <-> Isocitrate  (cytosol)
   Genes: acnA_ACNAR

41. ACEA
   Isocitrate -> Glyoxylate + Succinate  (cytosol)
   Genes: aceA_ACEA

42. ACNBR
   Citrate <-> Isocitrate  (cytosol)
   Genes: acnB_ACNBR

43. PFLC
   Pyruvate + CoA -> Acetyl-CoA + Formate  (cytosol)
   Genes: pflC, pflD_PFLC

44. PPSA
   Pyruvate + ATP -> Phosphoenolpyruvate + AMP + Phosphate (inorganic)  (cytosol)
   Genes: ppsA_PPSA

45. PYKF
   Phosphoenolpyruvate + ADP -> Pyruvate + ATP  (cytosol)
   Genes: pykF_PYKF

46. MDHR
   Malate + NAD+ <-> Nicotinamide adenine dinucleotide reduced + Oxaloacetate  (cytosol)
   Genes: mdh_MDHR

47. PCKA
   Oxaloacetate + ATP -> Phosphoenolpyruvate + CO2 + ADP  (cytosol)
   Genes: pck_PCKA

48. SFCA
   Malate + NAD+ -> CO2 + Nicotinamide adenine dinucleotide reduced + Pyruvate  (cytosol)
   Genes: maeA_SFCA

49. GPMBR
   3-Phosphoglycerate <-> 2-Phosphoglycerate  (cytosol)
   Genes: gpmA_GPMBR

50. TALAR
   Glyceraldehyde 3-phosphate + sedo-Heptulose <-> Erythrose 4-phosphate + Fructose 6-phosphate  (cytosol)
   Genes: talA_TALAR

51. TALBR
   Glyceraldehyde 3-phosphate + sedo-Heptulose <-> Erythrose 4-phosphate + Fructose 6-phosphate  (cytosol)
   Genes: talB_TALBR

52. TKTA2R
   Xylulose-5-phosphate + Erythrose 4-phosphate <-> Fructose 6-phosphate + Glyceraldehyde 3-phosphate  (cytosol)
   Genes: tktA_TKTA2R

53. PFKB
   Fructose 6-phosphate + ATP -> Fructose 1,6-diphosphate + ADP  (cytosol)
   Genes: pfkB_PFKB

54. TKTB2R
   Xylulose-5-phosphate + Erythrose 4-phosphate <-> Fructose 6-phosphate + Glyceraldehyde 3-phosphate  (cytosol)
   Genes: tktB_TKTB2R

55. TKTA1R
   Ribose 5-phosphate + Xylulose-5-phosphate <-> Glyceraldehyde 3-phosphate + sedo-Heptulose  (cytosol)
   Genes: tktA_TKTA1R

56. TKTB1R
   Ribose 5-phosphate + Xylulose-5-phosphate <-> Glyceraldehyde 3-phosphate + sedo-Heptulose  (cytosol)
   Genes: tktB_TKTB1R

57. PGMR
   Glucose 1-phosphate <-> Glucose 6-phosphate  (cytosol)
   Genes: pgm_PGMR

58. GLPK
   Glycerol + ATP -> Glycerol 3-phosphate + ADP  (cytosol)
   Genes: glpK_GLPK

59. GLPA
   Glycerol 3-phosphate + Ubiquinone -> Dihydroxyacetone phosphate + Ubiquinol  (cytosol)
   Genes: glpA, glpB, glpC_GLPA

60. GLPD
   Glycerol 3-phosphate + Ubiquinone -> Dihydroxyacetone phosphate + Ubiquinol  (cytosol)
   Genes: glpD_GLPD

61. NDH
   Nicotinamide adenine dinucleotide reduced + Ubiquinone -> NAD+ + Ubiquinol  (cytosol)
   Genes: ndh_NDH

62. RBSK
   Ribose + ATP -> Ribose 5-phosphate + ADP  (cytosol)
   Genes: rbsK_RBSK

63. RPIAR
   Ribulose 5-phosphate <-> Ribose 5-phosphate  (cytosol)
   Genes: rpiA_RPIAR

64. RPIBR
   Ribulose 5-phosphate <-> Ribose 5-phosphate  (cytosol)
   Genes: rpiB_RPIBR

65. RPER
   Ribulose 5-phosphate <-> Xylulose-5-phosphate  (cytosol)
   Genes: rpe_RPER

66. SDHA2
   FADH2 + Ubiquinone <-> Flavin adenine dinucleotide + Ubiquinol  (cytosol)
   Genes: sdhA, sdhB, sdhC, sdhD_SDHA2

67. T_ACEA
   434 amino acid + 1302 ATP -> Isocitrate lyase + 434 AMP + 434 Pyrophosphate + 868 ADP + 868 Phosphate (inorganic)  (cytosol)
   Genes: rplA, rplB, rplC, rplD, rplE, rplF, rplI, rplJ, rplK, rplL, rplM, rplN, rplO, rplP, rplQ, rplR, rplS, rplT, rplU, rplV, rplW, rplX, rplY, rpmA, rpmB, rpmC, rpmD, rpmE, rpmF, rpmG, rpmH, rpmI, rpmJ, rpsA, rpsB, rpsC, rpsD, rpsE, rpsF, rpsG, rpsH, rpsI, rpsJ, rpsK, rpsL, rpsM, rpsN, rpsO, rpsP, rpsQ, rpsR, rpsS, rpsT, rpsU_R

68. T_ACEB
   533 amino acid + 1599 ATP -> Malate synthase A + 533 AMP + 533 Pyrophosphate + 1066 ADP + 1066 Phosphate (inorganic)  (cytosol)
   Genes: rplA, rplB, rplC, rplD, rplE, rplF, rplI, rplJ, rplK, rplL, rplM, rplN, rplO, rplP, rplQ, rplR, rplS, rplT, rplU, rplV, rplW, rplX, rplY, rpmA, rpmB, rpmC, rpmD, rpmE, rpmF, rpmG, rpmH, rpmI, rpmJ, rpsA, rpsB, rpsC, rpsD, rpsE, rpsF, rpsG, rpsH, rpsI, rpsJ, rpsK, rpsL, rpsM, rpsN, rpsO, rpsP, rpsQ, rpsR, rpsS, rpsT, rpsU_R

69. T_ACEE
   1991 amino acid + 5973 ATP -> Pyruvate dehydrogenase + 1991 AMP + 1991 Pyrophosphate + 3982 ADP + 3982 Phosphate (inorganic)  (cytosol)
   Genes: rplA, rplB, rplC, rplD, rplE, rplF, rplI, rplJ, rplK, rplL, rplM, rplN, rplO, rplP, rplQ, rplR, rplS, rplT, rplU, rplV, rplW, rplX, rplY, rpmA, rpmB, rpmC, rpmD, rpmE, rpmF, rpmG, rpmH, rpmI, rpmJ, rpsA, rpsB, rpsC, rpsD, rpsE, rpsF, rpsG, rpsH, rpsI, rpsJ, rpsK, rpsL, rpsM, rpsN, rpsO, rpsP, rpsQ, rpsR, rpsS, rpsT, rpsU_R

70. T_ACKAR
   400 amino acid + 1200 ATP -> Acetate kinase A + 400 AMP + 400 Pyrophosphate + 800 ADP + 800 Phosphate (inorganic)  (cytosol)
   Genes: rplA, rplB, rplC, rplD, rplE, rplF, rplI, rplJ, rplK, rplL, rplM, rplN, rplO, rplP, rplQ, rplR, rplS, rplT, rplU, rplV, rplW, rplX, rplY, rpmA, rpmB, rpmC, rpmD, rpmE, rpmF, rpmG, rpmH, rpmI, rpmJ, rpsA, rpsB, rpsC, rpsD, rpsE, rpsF, rpsG, rpsH, rpsI, rpsJ, rpsK, rpsL, rpsM, rpsN, rpsO, rpsP, rpsQ, rpsR, rpsS, rpsT, rpsU_R

71. T_ACNAR
   891 amino acid + 2673 ATP -> Aconitase A + 891 AMP + 891 Pyrophosphate + 1782 ADP + 1782 Phosphate (inorganic)  (cytosol)
   Genes: rplA, rplB, rplC, rplD, rplE, rplF, rplI, rplJ, rplK, rplL, rplM, rplN, rplO, rplP, rplQ, rplR, rplS, rplT, rplU, rplV, rplW, rplX, rplY, rpmA, rpmB, rpmC, rpmD, rpmE, rpmF, rpmG, rpmH, rpmI, rpmJ, rpsA, rpsB, rpsC, rpsD, rpsE, rpsF, rpsG, rpsH, rpsI, rpsJ, rpsK, rpsL, rpsM, rpsN, rpsO, rpsP, rpsQ, rpsR, rpsS, rpsT, rpsU_R

72. T_ACNBR
   865 amino acid + 2595 ATP -> Aconitase B + 865 AMP + 865 Pyrophosphate + 1730 ADP + 1730 Phosphate (inorganic)  (cytosol)
   Genes: rplA, rplB, rplC, rplD, rplE, rplF, rplI, rplJ, rplK, rplL, rplM, rplN, rplO, rplP, rplQ, rplR, rplS, rplT, rplU, rplV, rplW, rplX, rplY, rpmA, rpmB, rpmC, rpmD, rpmE, rpmF, rpmG, rpmH, rpmI, rpmJ, rpsA, rpsB, rpsC, rpsD, rpsE, rpsF, rpsG, rpsH, rpsI, rpsJ, rpsK, rpsL, rpsM, rpsN, rpsO, rpsP, rpsQ, rpsR, rpsS, rpsT, rpsU_R

73. T_ACS
   652 amino acid + 1956 ATP -> Acetyl-CoA synthetase + 652 AMP + 652 Pyrophosphate + 1304 ADP + 1304 Phosphate (inorganic)  (cytosol)
   Genes: rplA, rplB, rplC, rplD, rplE, rplF, rplI, rplJ, rplK, rplL, rplM, rplN, rplO, rplP, rplQ, rplR, rplS, rplT, rplU, rplV, rplW, rplX, rplY, rpmA, rpmB, rpmC, rpmD, rpmE, rpmF, rpmG, rpmH, rpmI, rpmJ, rpsA, rpsB, rpsC, rpsD, rpsE, rpsF, rpsG, rpsH, rpsI, rpsJ, rpsK, rpsL, rpsM, rpsN, rpsO, rpsP, rpsQ, rpsR, rpsS, rpsT, rpsU_R

74. T_ADHER
   891 amino acid + 2673 ATP -> Acetaldehyde dehydrogenase + 891 AMP + 891 Pyrophosphate + 1782 ADP + 1782 Phosphate (inorganic)  (cytosol)
   Genes: rplA, rplB, rplC, rplD, rplE, rplF, rplI, rplJ, rplK, rplL, rplM, rplN, rplO, rplP, rplQ, rplR, rplS, rplT, rplU, rplV, rplW, rplX, rplY, rpmA, rpmB, rpmC, rpmD, rpmE, rpmF, rpmG, rpmH, rpmI, rpmJ, rpsA, rpsB, rpsC, rpsD, rpsE, rpsF, rpsG, rpsH, rpsI, rpsJ, rpsK, rpsL, rpsM, rpsN, rpsO, rpsP, rpsQ, rpsR, rpsS, rpsT, rpsU_R

75. T_ADK
   214 amino acid + 642 ATP -> Adenylate kinase + 214 AMP + 214 Pyrophosphate + 428 ADP + 428 Phosphate (inorganic)  (cytosol)
   Genes: rplA, rplB, rplC, rplD, rplE, rplF, rplI, rplJ, rplK, rplL, rplM, rplN, rplO, rplP, rplQ, rplR, rplS, rplT, rplU, rplV, rplW, rplX, rplY, rpmA, rpmB, rpmC, rpmD, rpmE, rpmF, rpmG, rpmH, rpmI, rpmJ, rpsA, rpsB, rpsC, rpsD, rpsE, rpsF, rpsG, rpsH, rpsI, rpsJ, rpsK, rpsL, rpsM, rpsN, rpsO, rpsP, rpsQ, rpsR, rpsS, rpsT, rpsU_R

76. T_ATPAR
   2208 amino acid + 6624 ATP -> F0F1-ATPase + 2208 AMP + 2208 Pyrophosphate + 4416 ADP + 4416 Phosphate (inorganic)  (cytosol)
   Genes: rplA, rplB, rplC, rplD, rplE, rplF, rplI, rplJ, rplK, rplL, rplM, rplN, rplO, rplP, rplQ, rplR, rplS, rplT, rplU, rplV, rplW, rplX, rplY, rpmA, rpmB, rpmC, rpmD, rpmE, rpmF, rpmG, rpmH, rpmI, rpmJ, rpsA, rpsB, rpsC, rpsD, rpsE, rpsF, rpsG, rpsH, rpsI, rpsJ, rpsK, rpsL, rpsM, rpsN, rpsO, rpsP, rpsQ, rpsR, rpsS, rpsT, rpsU_R

77. T_CYDA
   901 amino acid + 2703 ATP -> Cytochrome oxidase bd + 901 AMP + 901 Pyrophosphate + 1802 ADP + 1802 Phosphate (inorganic)  (cytosol)
   Genes: rplA, rplB, rplC, rplD, rplE, rplF, rplI, rplJ, rplK, rplL, rplM, rplN, rplO, rplP, rplQ, rplR, rplS, rplT, rplU, rplV, rplW, rplX, rplY, rpmA, rpmB, rpmC, rpmD, rpmE, rpmF, rpmG, rpmH, rpmI, rpmJ, rpsA, rpsB, rpsC, rpsD, rpsE, rpsF, rpsG, rpsH, rpsI, rpsJ, rpsK, rpsL, rpsM, rpsN, rpsO, rpsP, rpsQ, rpsR, rpsS, rpsT, rpsU_R

78. T_CYOA
   1291 amino acid + 3873 ATP -> Cytochrome oxidase bo3 + 1291 AMP + 1291 Pyrophosphate + 2582 ADP + 2582 Phosphate (inorganic)  (cytosol)
   Genes: rplA, rplB, rplC, rplD, rplE, rplF, rplI, rplJ, rplK, rplL, rplM, rplN, rplO, rplP, rplQ, rplR, rplS, rplT, rplU, rplV, rplW, rplX, rplY, rpmA, rpmB, rpmC, rpmD, rpmE, rpmF, rpmG, rpmH, rpmI, rpmJ, rpsA, rpsB, rpsC, rpsD, rpsE, rpsF, rpsG, rpsH, rpsI, rpsJ, rpsK, rpsL, rpsM, rpsN, rpsO, rpsP, rpsQ, rpsR, rpsS, rpsT, rpsU_R

79. T_DLD1R
   571 amino acid + 1713 ATP -> D-Lactate dehydrogenase 1 + 571 AMP + 571 Pyrophosphate + 1142 ADP + 1142 Phosphate (inorganic)  (cytosol)
   Genes: rplA, rplB, rplC, rplD, rplE, rplF, rplI, rplJ, rplK, rplL, rplM, rplN, rplO, rplP, rplQ, rplR, rplS, rplT, rplU, rplV, rplW, rplX, rplY, rpmA, rpmB, rpmC, rpmD, rpmE, rpmF, rpmG, rpmH, rpmI, rpmJ, rpsA, rpsB, rpsC, rpsD, rpsE, rpsF, rpsG, rpsH, rpsI, rpsJ, rpsK, rpsL, rpsM, rpsN, rpsO, rpsP, rpsQ, rpsR, rpsS, rpsT, rpsU_R

80. T_DLD2
   571 amino acid + 1713 ATP -> D-Lactate dehydrogenase (cyctochrome) + 571 AMP + 571 Pyrophosphate + 1142 ADP + 1142 Phosphate (inorganic)  (cytosol)
   Genes: rplA, rplB, rplC, rplD, rplE, rplF, rplI, rplJ, rplK, rplL, rplM, rplN, rplO, rplP, rplQ, rplR, rplS, rplT, rplU, rplV, rplW, rplX, rplY, rpmA, rpmB, rpmC, rpmD, rpmE, rpmF, rpmG, rpmH, rpmI, rpmJ, rpsA, rpsB, rpsC, rpsD, rpsE, rpsF, rpsG, rpsH, rpsI, rpsJ, rpsK, rpsL, rpsM, rpsN, rpsO, rpsP, rpsQ, rpsR, rpsS, rpsT, rpsU_R

81. T_ENOR
   432 amino acid + 1296 ATP -> Enolase + 432 AMP + 432 Pyrophosphate + 864 ADP + 864 Phosphate (inorganic)  (cytosol)
   Genes: rplA, rplB, rplC, rplD, rplE, rplF, rplI, rplJ, rplK, rplL, rplM, rplN, rplO, rplP, rplQ, rplR, rplS, rplT, rplU, rplV, rplW, rplX, rplY, rpmA, rpmB, rpmC, rpmD, rpmE, rpmF, rpmG, rpmH, rpmI, rpmJ, rpsA, rpsB, rpsC, rpsD, rpsE, rpsF, rpsG, rpsH, rpsI, rpsJ, rpsK, rpsL, rpsM, rpsN, rpsO, rpsP, rpsQ, rpsR, rpsS, rpsT, rpsU_R

82. T_FBAR
   359 amino acid + 1077 ATP -> Fructose-1,6-bisphosphatate aldolase + 359 AMP + 359 Pyrophosphate + 718 ADP + 718 Phosphate (inorganic)  (cytosol)
   Genes: rplA, rplB, rplC, rplD, rplE, rplF, rplI, rplJ, rplK, rplL, rplM, rplN, rplO, rplP, rplQ, rplR, rplS, rplT, rplU, rplV, rplW, rplX, rplY, rpmA, rpmB, rpmC, rpmD, rpmE, rpmF, rpmG, rpmH, rpmI, rpmJ, rpsA, rpsB, rpsC, rpsD, rpsE, rpsF, rpsG, rpsH, rpsI, rpsJ, rpsK, rpsL, rpsM, rpsN, rpsO, rpsP, rpsQ, rpsR, rpsS, rpsT, rpsU_R

83. T_FBP
   332 amino acid + 996 ATP -> Fructose-1,6-bisphosphatase + 332 AMP + 332 Pyrophosphate + 664 ADP + 664 Phosphate (inorganic)  (cytosol)
   Genes: rplA, rplB, rplC, rplD, rplE, rplF, rplI, rplJ, rplK, rplL, rplM, rplN, rplO, rplP, rplQ, rplR, rplS, rplT, rplU, rplV, rplW, rplX, rplY, rpmA, rpmB, rpmC, rpmD, rpmE, rpmF, rpmG, rpmH, rpmI, rpmJ, rpsA, rpsB, rpsC, rpsD, rpsE, rpsF, rpsG, rpsH, rpsI, rpsJ, rpsK, rpsL, rpsM, rpsN, rpsO, rpsP, rpsQ, rpsR, rpsS, rpsT, rpsU_R

84. T_FDNG
   1526 amino acid + 4578 ATP -> Formate dehydrogenase-N + 1526 AMP + 1526 Pyrophosphate + 3052 ADP + 3052 Phosphate (inorganic)  (cytosol)
   Genes: rplA, rplB, rplC, rplD, rplE, rplF, rplI, rplJ, rplK, rplL, rplM, rplN, rplO, rplP, rplQ, rplR, rplS, rplT, rplU, rplV, rplW, rplX, rplY, rpmA, rpmB, rpmC, rpmD, rpmE, rpmF, rpmG, rpmH, rpmI, rpmJ, rpsA, rpsB, rpsC, rpsD, rpsE, rpsF, rpsG, rpsH, rpsI, rpsJ, rpsK, rpsL, rpsM, rpsN, rpsO, rpsP, rpsQ, rpsR, rpsS, rpsT, rpsU_R

85. T_FDOH
   1527 amino acid + 4581 ATP -> Formate dehydrogenase-O + 1527 AMP + 1527 Pyrophosphate + 3054 ADP + 3054 Phosphate (inorganic)  (cytosol)
   Genes: rplA, rplB, rplC, rplD, rplE, rplF, rplI, rplJ, rplK, rplL, rplM, rplN, rplO, rplP, rplQ, rplR, rplS, rplT, rplU, rplV, rplW, rplX, rplY, rpmA, rpmB, rpmC, rpmD, rpmE, rpmF, rpmG, rpmH, rpmI, rpmJ, rpsA, rpsB, rpsC, rpsD, rpsE, rpsF, rpsG, rpsH, rpsI, rpsJ, rpsK, rpsL, rpsM, rpsN, rpsO, rpsP, rpsQ, rpsR, rpsS, rpsT, rpsU_R

86. T_FRDA
   1096 amino acid + 3288 ATP -> Fumarate reductase + 1096 AMP + 1096 Pyrophosphate + 2192 ADP + 2192 Phosphate (inorganic)  (cytosol)
   Genes: rplA, rplB, rplC, rplD, rplE, rplF, rplI, rplJ, rplK, rplL, rplM, rplN, rplO, rplP, rplQ, rplR, rplS, rplT, rplU, rplV, rplW, rplX, rplY, rpmA, rpmB, rpmC, rpmD, rpmE, rpmF, rpmG, rpmH, rpmI, rpmJ, rpsA, rpsB, rpsC, rpsD, rpsE, rpsF, rpsG, rpsH, rpsI, rpsJ, rpsK, rpsL, rpsM, rpsN, rpsO, rpsP, rpsQ, rpsR, rpsS, rpsT, rpsU_R

87. T_FUMAR
   548 amino acid + 1644 ATP -> Fumarase A + 548 AMP + 548 Pyrophosphate + 1096 ADP + 1096 Phosphate (inorganic)  (cytosol)
   Genes: rplA, rplB, rplC, rplD, rplE, rplF, rplI, rplJ, rplK, rplL, rplM, rplN, rplO, rplP, rplQ, rplR, rplS, rplT, rplU, rplV, rplW, rplX, rplY, rpmA, rpmB, rpmC, rpmD, rpmE, rpmF, rpmG, rpmH, rpmI, rpmJ, rpsA, rpsB, rpsC, rpsD, rpsE, rpsF, rpsG, rpsH, rpsI, rpsJ, rpsK, rpsL, rpsM, rpsN, rpsO, rpsP, rpsQ, rpsR, rpsS, rpsT, rpsU_R

88. T_FUMBR
   548 amino acid + 1644 ATP -> Fumarase B + 548 AMP + 548 Pyrophosphate + 1096 ADP + 1096 Phosphate (inorganic)  (cytosol)
   Genes: rplA, rplB, rplC, rplD, rplE, rplF, rplI, rplJ, rplK, rplL, rplM, rplN, rplO, rplP, rplQ, rplR, rplS, rplT, rplU, rplV, rplW, rplX, rplY, rpmA, rpmB, rpmC, rpmD, rpmE, rpmF, rpmG, rpmH, rpmI, rpmJ, rpsA, rpsB, rpsC, rpsD, rpsE, rpsF, rpsG, rpsH, rpsI, rpsJ, rpsK, rpsL, rpsM, rpsN, rpsO, rpsP, rpsQ, rpsR, rpsS, rpsT, rpsU_R

89. T_FUMCR
   467 amino acid + 1401 ATP -> Fumarase C + 467 AMP + 467 Pyrophosphate + 934 ADP + 934 Phosphate (inorganic)  (cytosol)
   Genes: rplA, rplB, rplC, rplD, rplE, rplF, rplI, rplJ, rplK, rplL, rplM, rplN, rplO, rplP, rplQ, rplR, rplS, rplT, rplU, rplV, rplW, rplX, rplY, rpmA, rpmB, rpmC, rpmD, rpmE, rpmF, rpmG, rpmH, rpmI, rpmJ, rpsA, rpsB, rpsC, rpsD, rpsE, rpsF, rpsG, rpsH, rpsI, rpsJ, rpsK, rpsL, rpsM, rpsN, rpsO, rpsP, rpsQ, rpsR, rpsS, rpsT, rpsU_R

90. T_GALER
   338 amino acid + 1014 ATP -> UDP-glucose 4-epimerase + 338 AMP + 338 Pyrophosphate + 676 ADP + 676 Phosphate (inorganic)  (cytosol)
   Genes: rplA, rplB, rplC, rplD, rplE, rplF, rplI, rplJ, rplK, rplL, rplM, rplN, rplO, rplP, rplQ, rplR, rplS, rplT, rplU, rplV, rplW, rplX, rplY, rpmA, rpmB, rpmC, rpmD, rpmE, rpmF, rpmG, rpmH, rpmI, rpmJ, rpsA, rpsB, rpsC, rpsD, rpsE, rpsF, rpsG, rpsH, rpsI, rpsJ, rpsK, rpsL, rpsM, rpsN, rpsO, rpsP, rpsQ, rpsR, rpsS, rpsT, rpsU_R

91. T_GALKR
   382 amino acid + 1146 ATP -> Galactokinase + 382 AMP + 382 Pyrophosphate + 764 ADP + 764 Phosphate (inorganic)  (cytosol)
   Genes: rplA, rplB, rplC, rplD, rplE, rplF, rplI, rplJ, rplK, rplL, rplM, rplN, rplO, rplP, rplQ, rplR, rplS, rplT, rplU, rplV, rplW, rplX, rplY, rpmA, rpmB, rpmC, rpmD, rpmE, rpmF, rpmG, rpmH, rpmI, rpmJ, rpsA, rpsB, rpsC, rpsD, rpsE, rpsF, rpsG, rpsH, rpsI, rpsJ, rpsK, rpsL, rpsM, rpsN, rpsO, rpsP, rpsQ, rpsR, rpsS, rpsT, rpsU_R

92. T_GALM1R
   346 amino acid + 1038 ATP -> Aldose 1-epimerase (mutorotase) + 346 AMP + 346 Pyrophosphate + 692 ADP + 692 Phosphate (inorganic)  (cytosol)
   Genes: rplA, rplB, rplC, rplD, rplE, rplF, rplI, rplJ, rplK, rplL, rplM, rplN, rplO, rplP, rplQ, rplR, rplS, rplT, rplU, rplV, rplW, rplX, rplY, rpmA, rpmB, rpmC, rpmD, rpmE, rpmF, rpmG, rpmH, rpmI, rpmJ, rpsA, rpsB, rpsC, rpsD, rpsE, rpsF, rpsG, rpsH, rpsI, rpsJ, rpsK, rpsL, rpsM, rpsN, rpsO, rpsP, rpsQ, rpsR, rpsS, rpsT, rpsU_R

93. T_GALM2R
   346 amino acid + 1038 ATP -> Aldose 1-epimerase (mutorotase) + 346 AMP + 346 Pyrophosphate + 692 ADP + 692 Phosphate (inorganic)  (cytosol)
   Genes: rplA, rplB, rplC, rplD, rplE, rplF, rplI, rplJ, rplK, rplL, rplM, rplN, rplO, rplP, rplQ, rplR, rplS, rplT, rplU, rplV, rplW, rplX, rplY, rpmA, rpmB, rpmC, rpmD, rpmE, rpmF, rpmG, rpmH, rpmI, rpmJ, rpsA, rpsB, rpsC, rpsD, rpsE, rpsF, rpsG, rpsH, rpsI, rpsJ, rpsK, rpsL, rpsM, rpsN, rpsO, rpsP, rpsQ, rpsR, rpsS, rpsT, rpsU_R

94. T_GALTR
   348 amino acid + 1044 ATP -> Galactose-1-phosphate uridylyltransferase + 348 AMP + 348 Pyrophosphate + 696 ADP + 696 Phosphate (inorganic)  (cytosol)
   Genes: rplA, rplB, rplC, rplD, rplE, rplF, rplI, rplJ, rplK, rplL, rplM, rplN, rplO, rplP, rplQ, rplR, rplS, rplT, rplU, rplV, rplW, rplX, rplY, rpmA, rpmB, rpmC, rpmD, rpmE, rpmF, rpmG, rpmH, rpmI, rpmJ, rpsA, rpsB, rpsC, rpsD, rpsE, rpsF, rpsG, rpsH, rpsI, rpsJ, rpsK, rpsL, rpsM, rpsN, rpsO, rpsP, rpsQ, rpsR, rpsS, rpsT, rpsU_R

95. T_GALUR
   302 amino acid + 906 ATP -> UDP-glucose-1-phosphate uridylyltransferase + 302 AMP + 302 Pyrophosphate + 604 ADP + 604 Phosphate (inorganic)  (cytosol)
   Genes: rplA, rplB, rplC, rplD, rplE, rplF, rplI, rplJ, rplK, rplL, rplM, rplN, rplO, rplP, rplQ, rplR, rplS, rplT, rplU, rplV, rplW, rplX, rplY, rpmA, rpmB, rpmC, rpmD, rpmE, rpmF, rpmG, rpmH, rpmI, rpmJ, rpsA, rpsB, rpsC, rpsD, rpsE, rpsF, rpsG, rpsH, rpsI, rpsJ, rpsK, rpsL, rpsM, rpsN, rpsO, rpsP, rpsQ, rpsR, rpsS, rpsT, rpsU_R

96. T_GAPAR
   331 amino acid + 993 ATP -> Glyceraldehyde-3-phosphate dehydrogenase-A complex + 331 AMP + 331 Pyrophosphate + 662 ADP + 662 Phosphate (inorganic)  (cytosol)
   Genes: rplA, rplB, rplC, rplD, rplE, rplF, rplI, rplJ, rplK, rplL, rplM, rplN, rplO, rplP, rplQ, rplR, rplS, rplT, rplU, rplV, rplW, rplX, rplY, rpmA, rpmB, rpmC, rpmD, rpmE, rpmF, rpmG, rpmH, rpmI, rpmJ, rpsA, rpsB, rpsC, rpsD, rpsE, rpsF, rpsG, rpsH, rpsI, rpsJ, rpsK, rpsL, rpsM, rpsN, rpsO, rpsP, rpsQ, rpsR, rpsS, rpsT, rpsU_R

97. T_GLK
   321 amino acid + 963 ATP -> Glucokinase + 321 AMP + 321 Pyrophosphate + 642 ADP + 642 Phosphate (inorganic)  (cytosol)
   Genes: rplA, rplB, rplC, rplD, rplE, rplF, rplI, rplJ, rplK, rplL, rplM, rplN, rplO, rplP, rplQ, rplR, rplS, rplT, rplU, rplV, rplW, rplX, rplY, rpmA, rpmB, rpmC, rpmD, rpmE, rpmF, rpmG, rpmH, rpmI, rpmJ, rpsA, rpsB, rpsC, rpsD, rpsE, rpsF, rpsG, rpsH, rpsI, rpsJ, rpsK, rpsL, rpsM, rpsN, rpsO, rpsP, rpsQ, rpsR, rpsS, rpsT, rpsU_R

98. T_GLPA
   1357 amino acid + 4071 ATP -> Glycerol-3-phosphate dehydrogenase (anaerobic) + 1357 AMP + 1357 Pyrophosphate + 2714 ADP + 2714 Phosphate (inorganic)  (cytosol)
   Genes: rplA, rplB, rplC, rplD, rplE, rplF, rplI, rplJ, rplK, rplL, rplM, rplN, rplO, rplP, rplQ, rplR, rplS, rplT, rplU, rplV, rplW, rplX, rplY, rpmA, rpmB, rpmC, rpmD, rpmE, rpmF, rpmG, rpmH, rpmI, rpmJ, rpsA, rpsB, rpsC, rpsD, rpsE, rpsF, rpsG, rpsH, rpsI, rpsJ, rpsK, rpsL, rpsM, rpsN, rpsO, rpsP, rpsQ, rpsR, rpsS, rpsT, rpsU_R

99. T_GLPD
   501 amino acid + 1503 ATP -> Glycerol-3-phosphate dehydrogenase (aerobic) + 501 AMP + 501 Pyrophosphate + 1002 ADP + 1002 Phosphate (inorganic)  (cytosol)
   Genes: rplA, rplB, rplC, rplD, rplE, rplF, rplI, rplJ, rplK, rplL, rplM, rplN, rplO, rplP, rplQ, rplR, rplS, rplT, rplU, rplV, rplW, rplX, rplY, rpmA, rpmB, rpmC, rpmD, rpmE, rpmF, rpmG, rpmH, rpmI, rpmJ, rpsA, rpsB, rpsC, rpsD, rpsE, rpsF, rpsG, rpsH, rpsI, rpsJ, rpsK, rpsL, rpsM, rpsN, rpsO, rpsP, rpsQ, rpsR, rpsS, rpsT, rpsU_R

100. T_GLPK
   502 amino acid + 1506 ATP -> Glycerol kinase + 502 AMP + 502 Pyrophosphate + 1004 ADP + 1004 Phosphate (inorganic)  (cytosol)
   Genes: rplA, rplB, rplC, rplD, rplE, rplF, rplI, rplJ, rplK, rplL, rplM, rplN, rplO, rplP, rplQ, rplR, rplS, rplT, rplU, rplV, rplW, rplX, rplY, rpmA, rpmB, rpmC, rpmD, rpmE, rpmF, rpmG, rpmH, rpmI, rpmJ, rpsA, rpsB, rpsC, rpsD, rpsE, rpsF, rpsG, rpsH, rpsI, rpsJ, rpsK, rpsL, rpsM, rpsN, rpsO, rpsP, rpsQ, rpsR, rpsS, rpsT, rpsU_R

101. T_GLTA
   427 amino acid + 1281 ATP -> Citrate synthase + 427 AMP + 427 Pyrophosphate + 854 ADP + 854 Phosphate (inorganic)  (cytosol)
   Genes: rplA, rplB, rplC, rplD, rplE, rplF, rplI, rplJ, rplK, rplL, rplM, rplN, rplO, rplP, rplQ, rplR, rplS, rplT, rplU, rplV, rplW, rplX, rplY, rpmA, rpmB, rpmC, rpmD, rpmE, rpmF, rpmG, rpmH, rpmI, rpmJ, rpsA, rpsB, rpsC, rpsD, rpsE, rpsF, rpsG, rpsH, rpsI, rpsJ, rpsK, rpsL, rpsM, rpsN, rpsO, rpsP, rpsQ, rpsR, rpsS, rpsT, rpsU_R

102. T_GND
   468 amino acid + 1404 ATP -> 6-Phosphogluconate dehydrogenase (decarboxylating) + 468 AMP + 468 Pyrophosphate + 936 ADP + 936 Phosphate (inorganic)  (cytosol)
   Genes: rplA, rplB, rplC, rplD, rplE, rplF, rplI, rplJ, rplK, rplL, rplM, rplN, rplO, rplP, rplQ, rplR, rplS, rplT, rplU, rplV, rplW, rplX, rplY, rpmA, rpmB, rpmC, rpmD, rpmE, rpmF, rpmG, rpmH, rpmI, rpmJ, rpsA, rpsB, rpsC, rpsD, rpsE, rpsF, rpsG, rpsH, rpsI, rpsJ, rpsK, rpsL, rpsM, rpsN, rpsO, rpsP, rpsQ, rpsR, rpsS, rpsT, rpsU_R

103. T_GPMAR
   250 amino acid + 750 ATP -> Phosphoglycerate mutase 1 + 250 AMP + 250 Pyrophosphate + 500 ADP + 500 Phosphate (inorganic)  (cytosol)
   Genes: rplA, rplB, rplC, rplD, rplE, rplF, rplI, rplJ, rplK, rplL, rplM, rplN, rplO, rplP, rplQ, rplR, rplS, rplT, rplU, rplV, rplW, rplX, rplY, rpmA, rpmB, rpmC, rpmD, rpmE, rpmF, rpmG, rpmH, rpmI, rpmJ, rpsA, rpsB, rpsC, rpsD, rpsE, rpsF, rpsG, rpsH, rpsI, rpsJ, rpsK, rpsL, rpsM, rpsN, rpsO, rpsP, rpsQ, rpsR, rpsS, rpsT, rpsU_R

104. T_GPMBR
   250 amino acid + 750 ATP -> Phosphoglycerate mutase 2 + 250 AMP + 250 Pyrophosphate + 500 ADP + 500 Phosphate (inorganic)  (cytosol)
   Genes: rplA, rplB, rplC, rplD, rplE, rplF, rplI, rplJ, rplK, rplL, rplM, rplN, rplO, rplP, rplQ, rplR, rplS, rplT, rplU, rplV, rplW, rplX, rplY, rpmA, rpmB, rpmC, rpmD, rpmE, rpmF, rpmG, rpmH, rpmI, rpmJ, rpsA, rpsB, rpsC, rpsD, rpsE, rpsF, rpsG, rpsH, rpsI, rpsJ, rpsK, rpsL, rpsM, rpsN, rpsO, rpsP, rpsQ, rpsR, rpsS, rpsT, rpsU_R

105. T_GPSAR
   339 amino acid + 1017 ATP -> Glycerol-3-phosphate-dehydrogenase-[NAD(P)+] + 339 AMP + 339 Pyrophosphate + 678 ADP + 678 Phosphate (inorganic)  (cytosol)
   Genes: rplA, rplB, rplC, rplD, rplE, rplF, rplI, rplJ, rplK, rplL, rplM, rplN, rplO, rplP, rplQ, rplR, rplS, rplT, rplU, rplV, rplW, rplX, rplY, rpmA, rpmB, rpmC, rpmD, rpmE, rpmF, rpmG, rpmH, rpmI, rpmJ, rpsA, rpsB, rpsC, rpsD, rpsE, rpsF, rpsG, rpsH, rpsI, rpsJ, rpsK, rpsL, rpsM, rpsN, rpsO, rpsP, rpsQ, rpsR, rpsS, rpsT, rpsU_R

106. T_ICDAR
   416 amino acid + 1248 ATP -> Isocitrate dehydrogenase + 416 AMP + 416 Pyrophosphate + 832 ADP + 832 Phosphate (inorganic)  (cytosol)
   Genes: rplA, rplB, rplC, rplD, rplE, rplF, rplI, rplJ, rplK, rplL, rplM, rplN, rplO, rplP, rplQ, rplR, rplS, rplT, rplU, rplV, rplW, rplX, rplY, rpmA, rpmB, rpmC, rpmD, rpmE, rpmF, rpmG, rpmH, rpmI, rpmJ, rpsA, rpsB, rpsC, rpsD, rpsE, rpsF, rpsG, rpsH, rpsI, rpsJ, rpsK, rpsL, rpsM, rpsN, rpsO, rpsP, rpsQ, rpsR, rpsS, rpsT, rpsU_R

107. T_LACZ
   1024 amino acid + 3072 ATP -> Beta-galactosidase (LACTase) + 1024 AMP + 1024 Pyrophosphate + 2048 ADP + 2048 Phosphate (inorganic)  (cytosol)
   Genes: rplA, rplB, rplC, rplD, rplE, rplF, rplI, rplJ, rplK, rplL, rplM, rplN, rplO, rplP, rplQ, rplR, rplS, rplT, rplU, rplV, rplW, rplX, rplY, rpmA, rpmB, rpmC, rpmD, rpmE, rpmF, rpmG, rpmH, rpmI, rpmJ, rpsA, rpsB, rpsC, rpsD, rpsE, rpsF, rpsG, rpsH, rpsI, rpsJ, rpsK, rpsL, rpsM, rpsN, rpsO, rpsP, rpsQ, rpsR, rpsS, rpsT, rpsU_R

108. T_MAEB
   759 amino acid + 2277 ATP -> Malic enzyme (NADP) + 759 AMP + 759 Pyrophosphate + 1518 ADP + 1518 Phosphate (inorganic)  (cytosol)
   Genes: rplA, rplB, rplC, rplD, rplE, rplF, rplI, rplJ, rplK, rplL, rplM, rplN, rplO, rplP, rplQ, rplR, rplS, rplT, rplU, rplV, rplW, rplX, rplY, rpmA, rpmB, rpmC, rpmD, rpmE, rpmF, rpmG, rpmH, rpmI, rpmJ, rpsA, rpsB, rpsC, rpsD, rpsE, rpsF, rpsG, rpsH, rpsI, rpsJ, rpsK, rpsL, rpsM, rpsN, rpsO, rpsP, rpsQ, rpsR, rpsS, rpsT, rpsU_R

109. T_MDHR
   312 amino acid + 936 ATP -> Malate dehydrogenase + 312 AMP + 312 Pyrophosphate + 624 ADP + 624 Phosphate (inorganic)  (cytosol)
   Genes: rplA, rplB, rplC, rplD, rplE, rplF, rplI, rplJ, rplK, rplL, rplM, rplN, rplO, rplP, rplQ, rplR, rplS, rplT, rplU, rplV, rplW, rplX, rplY, rpmA, rpmB, rpmC, rpmD, rpmE, rpmF, rpmG, rpmH, rpmI, rpmJ, rpsA, rpsB, rpsC, rpsD, rpsE, rpsF, rpsG, rpsH, rpsI, rpsJ, rpsK, rpsL, rpsM, rpsN, rpsO, rpsP, rpsQ, rpsR, rpsS, rpsT, rpsU_R

110. T_NDH
   434 amino acid + 1302 ATP -> NADH dehydrogenase II + 434 AMP + 434 Pyrophosphate + 868 ADP + 868 Phosphate (inorganic)  (cytosol)
   Genes: rplA, rplB, rplC, rplD, rplE, rplF, rplI, rplJ, rplK, rplL, rplM, rplN, rplO, rplP, rplQ, rplR, rplS, rplT, rplU, rplV, rplW, rplX, rplY, rpmA, rpmB, rpmC, rpmD, rpmE, rpmF, rpmG, rpmH, rpmI, rpmJ, rpsA, rpsB, rpsC, rpsD, rpsE, rpsF, rpsG, rpsH, rpsI, rpsJ, rpsK, rpsL, rpsM, rpsN, rpsO, rpsP, rpsQ, rpsR, rpsS, rpsT, rpsU_R

111. T_NUOA
   4282 amino acid + 12846 ATP -> NADH dehydrogenase I + 4282 AMP + 4282 Pyrophosphate + 8564 ADP + 8564 Phosphate (inorganic)  (cytosol)
   Genes: rplA, rplB, rplC, rplD, rplE, rplF, rplI, rplJ, rplK, rplL, rplM, rplN, rplO, rplP, rplQ, rplR, rplS, rplT, rplU, rplV, rplW, rplX, rplY, rpmA, rpmB, rpmC, rpmD, rpmE, rpmF, rpmG, rpmH, rpmI, rpmJ, rpsA, rpsB, rpsC, rpsD, rpsE, rpsF, rpsG, rpsH, rpsI, rpsJ, rpsK, rpsL, rpsM, rpsN, rpsO, rpsP, rpsQ, rpsR, rpsS, rpsT, rpsU_R

112. T_PCKA
   540 amino acid + 1620 ATP -> Phosphoenolpyruvate carboxykinase + 540 AMP + 540 Pyrophosphate + 1080 ADP + 1080 Phosphate (inorganic)  (cytosol)
   Genes: rplA, rplB, rplC, rplD, rplE, rplF, rplI, rplJ, rplK, rplL, rplM, rplN, rplO, rplP, rplQ, rplR, rplS, rplT, rplU, rplV, rplW, rplX, rplY, rpmA, rpmB, rpmC, rpmD, rpmE, rpmF, rpmG, rpmH, rpmI, rpmJ, rpsA, rpsB, rpsC, rpsD, rpsE, rpsF, rpsG, rpsH, rpsI, rpsJ, rpsK, rpsL, rpsM, rpsN, rpsO, rpsP, rpsQ, rpsR, rpsS, rpsT, rpsU_R

113. T_PFKA
   320 amino acid + 960 ATP -> Phosphofructokinase + 320 AMP + 320 Pyrophosphate + 640 ADP + 640 Phosphate (inorganic)  (cytosol)
   Genes: rplA, rplB, rplC, rplD, rplE, rplF, rplI, rplJ, rplK, rplL, rplM, rplN, rplO, rplP, rplQ, rplR, rplS, rplT, rplU, rplV, rplW, rplX, rplY, rpmA, rpmB, rpmC, rpmD, rpmE, rpmF, rpmG, rpmH, rpmI, rpmJ, rpsA, rpsB, rpsC, rpsD, rpsE, rpsF, rpsG, rpsH, rpsI, rpsJ, rpsK, rpsL, rpsM, rpsN, rpsO, rpsP, rpsQ, rpsR, rpsS, rpsT, rpsU_R